Pathway: Carbon fixation in photosynthetic organisms - Stutzerimonas stutzeri DSM 10701
KEGG pathway psj00710
Organism: Stutzerimonas stutzeri DSM 10701 (Prokaryotes > Bacteria > other Gammaproteobacteria > Stutzerimonas)
Projected from a reference pathway through KEGG orthologs, so not all of it need apply to this organism.
Class: Metabolism > Energy metabolism

Reductive pentose phosphate cycle (Calvin cycle) (module M00165, partly present):
(1) CO2 + D-Ribulose 1,5-bisphosphate => 3-Phospho-D-glycerate. Reaction R00024. No gene is listed for this step.
(2) 3-Phospho-D-glycerate => 3-Phospho-D-glyceroyl phosphate. ATP + 3-Phospho-D-glycerate <=> ADP + 3-Phospho-D-glyceroyl phosphate (R01512, EC 2.7.2.3). Catalysed by phosphoglycerate kinase: pgk (PSJM300_01830).
(3) 3-Phospho-D-glyceroyl phosphate => D-Glyceraldehyde 3-phosphate. D-Glyceraldehyde 3-phosphate + Orthophosphate + NAD+ <=> 3-Phospho-D-glyceroyl phosphate + NADH + H+ (R01061, EC 1.2.1.12). Catalysed by glyceraldehyde 3-phosphate dehydrogenase (phosphorylating): PSJM300_02380, PSJM300_12160, PSJM300_12565.
(4) D-Glyceraldehyde 3-phosphate <=> Glycerone phosphate (R01015, EC 5.3.1.1). Catalysed by triosephosphate isomerase (TIM): tpiA (PSJM300_15335).
(5) D-Glyceraldehyde 3-phosphate + Glycerone phosphate => D-Fructose 1,6-bisphosphate. D-Fructose 1,6-bisphosphate <=> Glycerone phosphate + D-Glyceraldehyde 3-phosphate (R01068, EC 4.1.2.13). Catalysed by fructose-bisphosphate aldolase, class II: PSJM300_01845.
(6) D-Fructose 1,6-bisphosphate => D-Fructose 6-phosphate. D-Fructose 1,6-bisphosphate + H2O <=> D-Fructose 6-phosphate + Orthophosphate (R00762, EC 3.1.3.11). Catalysed by fructose-1,6-bisphosphatase I: PSJM300_17975.
(7) D-Fructose 6-phosphate + D-Glyceraldehyde 3-phosphate <=> D-Erythrose 4-phosphate + D-Xylulose 5-phosphate (R01067, EC 2.2.1.1). Catalysed by transketolase: PSJM300_01820.
(8) D-Erythrose 4-phosphate + Glycerone phosphate => Sedoheptulose 1,7-bisphosphate. Sedoheptulose 1,7-bisphosphate <=> Glycerone phosphate + D-Erythrose 4-phosphate (R01829, EC 4.1.2.13). Catalysed by fructose-bisphosphate aldolase, class II: PSJM300_01845.
(9) From the product of step 7: D-Erythrose 4-phosphate + D-Fructose 6-phosphate => Sedoheptulose 7-phosphate + D-Glyceraldehyde 3-phosphate. Sedoheptulose 7-phosphate + D-Glyceraldehyde 3-phosphate <=> D-Erythrose 4-phosphate + D-Fructose 6-phosphate (R08575, EC 2.2.1.2). Catalysed by transaldolase: PSJM300_08295.
(10) From the product of step 8: Sedoheptulose 1,7-bisphosphate => Sedoheptulose 7-phosphate. Reaction R01845. No gene is listed for this step.
(11) Sedoheptulose 7-phosphate + D-Glyceraldehyde 3-phosphate <=> D-Ribose 5-phosphate + D-Xylulose 5-phosphate (R01641, EC 2.2.1.1). Catalysed by transketolase: PSJM300_01820.
(12) D-Ribose 5-phosphate <=> D-Ribulose 5-phosphate (R01056, EC 5.3.1.6). Catalysed by ribose 5-phosphate isomerase A: PSJM300_17645.
(13) From the product of step 11: D-Xylulose 5-phosphate => D-Ribulose 5-phosphate. D-Ribulose 5-phosphate <=> D-Xylulose 5-phosphate (R01529, EC 5.1.3.1). Catalysed by ribulose-phosphate 3-epimerase: PSJM300_03355.
(14) D-Ribulose 5-phosphate => D-Ribulose 1,5-bisphosphate. Reaction R01523. No gene is listed for this step.

C4-dicarboxylic acid cycle, phosphoenolpyruvate carboxykinase type (module M00170, partly present):
(1) Phosphoenolpyruvate => Oxaloacetate. Orthophosphate + Oxaloacetate <=> H2O + Phosphoenolpyruvate + CO2 (R00345, EC 4.1.1.31). Catalysed by phosphoenolpyruvate carboxylase: PSJM300_13160.
(2) Oxaloacetate <=> L-Aspartate. Reaction R00355. No gene is listed for this step.
(3) L-Aspartate <=> Oxaloacetate. Reaction R00355. No gene is listed for this step.
(4) Oxaloacetate => Phosphoenolpyruvate. ATP + Oxaloacetate <=> ADP + Phosphoenolpyruvate + CO2 (R00341, EC 4.1.1.49). Catalysed by phosphoenolpyruvate carboxykinase (ATP): PSJM300_18430.

Further reactions:
(S)-Malate <=> Pyruvate + CO2. (S)-Malate + NADP+ <=> Pyruvate + CO2 + NADPH + H+ (R00216, EC 1.1.1.40). Catalysed by malate dehydrogenase (oxaloacetate-decarboxylating)(NADP+): PSJM300_02695.
